Tryptophan metabolism in Pseudomonas mendocina DLHK
Subsystem of AGORA2 Pseudomonas mendocina DLHK, a genome-scale metabolic model of Pseudomonas mendocina DLHK, version 2.01. It holds 9 reactions and 17 genes.
Reactions are grouped by the subsystem they have in other AGORA2 strains.

1. Acetyl Coenzyme A C-Acetyltransferase, EC 2.3.1.9
   2 Acetyl-CoA <-> Acetoacetyl-CoA + CoA  (cytoplasm)
   Genes: A471_RS13110 or A471_RS03375 or A471_RS14640 or A471_RS11425 or A471_RS13380 or A471_RS01985 or A471_RS00370 or A471_RS22770 or A471_RS16300 or A471_RS13315 or A471_RS11425 or A471_RS14640 or A471_RS03375 or A471_RS13110 or A471_RS16300 or A471_RS22770 or A471_RS00370 or A471_RS01985 or A471_RS13380

2. anthranilate synthase, EC 4.1.3.27
   chorismate + L-glutamine -> anthranilate + L-glutamate + H+ + Pyruvate  (cytoplasm)
   Genes: A471_RS20080 and A471_RS20085

3. anthranilate phosphoribosyltransferase, EC 2.4.2.18
   anthranilate + 5-Phospho-alpha-D-ribose 1-diphosphate -> Diphosphate + N-(5-Phospho-D-ribosyl)anthranilate  (cytoplasm)
   Genes: A471_RS20075

4. phosphoribosylanthranilate isomerase, EC 5.3.1.24
   N-(5-Phospho-D-ribosyl)anthranilate <-> 1-(2-Carboxyphenylamino)-1-deoxy-D-ribulose 5-phosphate  (cytoplasm)
   Genes: A471_RS10310

5. indole-3-glycerol-phosphate synthase, EC 4.1.1.48
   1-(2-Carboxyphenylamino)-1-deoxy-D-ribulose 5-phosphate + H+ -> C-(3-Indolyl)-glycerol 3-phosphate + CO2 + H2O  (cytoplasm)
   Genes: A471_RS20070

6. tryptophan synthase (indoleglycerol phosphate), EC 4.2.1.20
   C-(3-Indolyl)-glycerol 3-phosphate + L-serine -> Glyceraldehyde 3-phosphate + H2O + L-tryptophan  (cytoplasm)
   Genes: A471_RS05880 and A471_RS05885

7. (1S,2R)-1-C-(indol-3-yl)glycerol 3-phosphate, EC 4.2.1.20
   C-(3-Indolyl)-glycerol 3-phosphate <-> Glyceraldehyde 3-phosphate + Indole  (cytoplasm)
   Genes: A471_RS05885 and A471_RS05880

8. tryptophan synthase (indole), EC 4.2.1.122, 4.2.1.20
   Indole + L-serine -> H2O + L-tryptophan  (cytoplasm)
   Genes: A471_RS05880 and A471_RS05885

9. anthranilate synthase 2, EC 4.1.3.27
   chorismate + Ammonium -> anthranilate + H2O + H+ + Pyruvate  (cytoplasm)
   Genes: A471_RS20085 and A471_RS20080

Genes: A471_RS13110, A471_RS03375, A471_RS14640, A471_RS11425, A471_RS13380, A471_RS01985, A471_RS00370, A471_RS22770, A471_RS16300, A471_RS13315, A471_RS20075, A471_RS20080, A471_RS20085, A471_RS20070, A471_RS10310, A471_RS05880, A471_RS05885